One subsystem of AGORA2 Streptococcus agalactiae CCUG 39096 A, a genome-scale metabolic model of Streptococcus agalactiae CCUG 39096 A, version 2.01: 14 reactions and 16 genes.

reaction | equation | compartment | EC | gene rule | PMID
5aizc decarboxylase | 5-amino-1-(5-phospho-D-ribosyl)imidazole-4-carboxylate + H+ => 5-amino-1-(5-phospho-D-ribosyl)imidazole + CO2 | cytosol | 4.1.1.21 | (SAG0067_RS118110 and SAG0067_RS118115) or SAG0067_RS118110 or SAG0067_RS118115 | -
5-Hydroxyisourate amidohydrolase | 5-Hydroxyisourate + H2O <=> 5-Hydroxy-2-oxo-4-ureido-2,5-dihydro-1H-imidazole-5-carboxylate + H+ | cytosol | - | SAG0067_RS114420 or WP_000275475.1 | -
Adenosine Deaminase | Adenosine + H2O + H+ => Inosine + Ammonium | cytosol | 3.5.4.4 | SAG0067_RS117735 or WP_000189639.1 | -
Purine-Nucleoside Phosphorylase (Inosine) | Inosine + phosphate <=> Hypoxanthine + alpha-D-Ribose 1-phosphate | cytosol | 2.4.2.1, 2.4.2.15 | (SAG0067_RS117105 or SAG0067_RS117115) or (deoD [WP_000022113.1] or WP_000173383.1) | -
Purine-Nucleoside Phosphorylase (Deoxyinosine) | Deoxyinosine + phosphate <=> 2-Deoxy-D-ribose 1-phosphate + Hypoxanthine | cytosol | 2.4.2.1, 2.4.2.4 | (SAG0067_RS117105 or SAG0067_RS117115) or (deoD [WP_000022113.1] or WP_000173383.1) | -
Purine-Nucleoside Phosphorylase (Deoxyadenosine) | 2-deoxyadenosine + phosphate <=> 2-Deoxy-D-ribose 1-phosphate + Adenine | cytosol | 2.4.2.1 | (SAG0067_RS117115 or SAG0067_RS117105) or (deoD [WP_000022113.1] or WP_000173383.1) | -
Purine-Nucleoside Phosphorylase (Deoxyguanosine) | Deoxyguanosine + phosphate <=> 2-Deoxy-D-ribose 1-phosphate + Guanine | cytosol | 2.4.2.1, 2.4.2.4 | (SAG0067_RS117115 or SAG0067_RS117105) or (WP_000173383.1 or deoD [WP_000022113.1]) | -
Guanine Deaminase | Guanine + H2O + H+ => Ammonium + Xanthine | cytosol | 3.5.4.3 | WP_000189639.1 or SAG0067_RS117735 | -
Xanthine hydrolysis | H2O + Xanthine <=> 5-Ureido-4-imidazole carboxylate + H+ | cytosol | - | SAG0067_RS112765 | -
xanthine phosphoribosyltransferase | 5-Phospho-alpha-D-ribose 1-diphosphate + Xanthine => Diphosphate + Xanthosine 5-phosphate | cytosol | 2.4.2.22, 2.4.2.8 | (SAG0067_RS120855 or hpt [WP_000892188.1]) or (SAG0067_RS116630 or WP_000770390.1) | -
Purine-Nucleoside Phosphorylase (Guanosine) | Guanosine + phosphate <=> Guanine + alpha-D-Ribose 1-phosphate | cytosol | 2.4.2.1, 2.4.2.15 | (SAG0067_RS117115 or SAG0067_RS117105) or (deoD [WP_000022113.1] or WP_000173383.1) | -
Purine nucleoside:orthophosphate ribosyltransferase | Nebularine + phosphate <=> Purine + alpha-D-Ribose 1-phosphate | cytosol | - | deoD [WP_000022113.1] or WP_000173383.1 | -
N-Formiminoglycine hydroxylase | N-Formimidoylglycine <=> 4-Imidazolone + H2O + H+ | cytosol | - | SAG0067_RS112765 | -
5-Nucleotidase (IMP) | H2O + IMP => Inosine + phosphate | cytosol | 3.1.3.5, 3.1.3.99 | SAG0067_RS113825 | -

Subsystem: Purine catabolism